# Cardiolipin Biosynthesis CL(20:3(11Z,14Z,17Z)/18:2(9Z,12Z)/18:0/18:1(9Z)) (SMP0324674)

Organism: Mus musculus
Category: Metabolite Pathway / Metabolic

## Summary
Cardiolipin (CL) is an important component of the inner mitochondrial membrane where it constitutes about 20% of the total lipid composition. It is essential for the optimal function of numerous enzymes that are involved in mitochondrial energy metabolism (Wikipedia). Cardiolipin biosynthesis occurs mainly in the mitochondria, but there also exists an alternative synthesis route for CDP-diacylglycerol that takes place in the endoplasmic reticulum. This second route may supplement this pathway. All membrane-localized enzymes are coloured dark green in the image. First, dihydroxyacetone phosphate (or glycerone phosphate) from glycolysis is used by the cytosolic enzyme glycerol-3-phosphate dehydrogenase [NAD(+)] to synthesize sn-glycerol 3-phosphate. Second, the mitochondrial outer membrane enzyme glycerol-3-phosphate acyltransferase esterifies an acyl-group to the sn-1 position of sn-glycerol 3-phosphate to form 1-acyl-sn-glycerol 3-phosphate (lysophosphatidic acid or LPA). Third, the enzyme 1-acyl-sn-glycerol-3-phosphate acyltransferase converts LPA into phosphatidic acid (PA or 1,2-diacyl-sn-glycerol 3-phosphate) by esterifying an acyl-group to the sn-2 position of the glycerol backbone. PA is then transferred to the inner mitochondrial membrane to continue cardiolipin synthesis. Fourth, magnesium-dependent phosphatidate cytidylyltransferase catalyzes the conversion of PA into CDP-diacylglycerol. Fifth, CDP-diacylglycerol--glycerol-3-phosphate 3-phosphatidyltransferase synthesizes phosphatidylglycerophosphate (PGP). Sixth, phosphatidylglycerophosphatase and protein-tyrosine phosphatase dephosphorylates PGP to form phosphatidylglycerol (PG). Last, cardiolipin synthase catalyzes the synthesis of cardiolipin by transferring a phosphatidyl group from a second CDP-diacylglycerol to PG. It requires a divalent metal cation cofactor.

## References
PMID 3027100, PMID 3755721, PMID 3015943, PMID 1721057, PMID 16682971, PMID 16141072